# Cardiolipin Biosynthesis CL(8:0/17:0/i-19:0/i-20:0) (SMP0664679)

Organism: Rattus norvegicus
Category: Metabolite Pathway / Metabolic
Propagated by homology from SMP0224169

## Description
Cardiolipin (CL) is an important component of the inner mitochondrial membrane where it constitutes about 20% of the total lipid composition. It is essential for the optimal function of numerous enzymes that are involved in mitochondrial energy metabolism (Wikipedia). Cardiolipin biosynthesis occurs mainly in the mitochondria, but there also exists an alternative synthesis route for CDP-diacylglycerol that takes place in the endoplasmic reticulum. This second route may supplement this pathway. All membrane-localized enzymes are coloured dark green in the image. First, dihydroxyacetone phosphate (or glycerone phosphate) from glycolysis is used by the cytosolic enzyme glycerol-3-phosphate dehydrogenase [NAD(+)] to synthesize sn-glycerol 3-phosphate. Second, the mitochondrial outer membrane enzyme glycerol-3-phosphate acyltransferase esterifies an acyl-group to the sn-1 position of sn-glycerol 3-phosphate to form 1-acyl-sn-glycerol 3-phosphate (lysophosphatidic acid or LPA). Third, the enzyme 1-acyl-sn-glycerol-3-phosphate acyltransferase converts LPA into phosphatidic acid (PA or 1,2-diacyl-sn-glycerol 3-phosphate) by esterifying an acyl-group to the sn-2 position of the glycerol backbone. PA is then transferred to the inner mitochondrial membrane to continue cardiolipin synthesis. Fourth, magnesium-dependent phosphatidate cytidylyltransferase catalyzes the conversion of PA into CDP-diacylglycerol. Fifth, CDP-diacylglycerol--glycerol-3-phosphate 3-phosphatidyltransferase synthesizes phosphatidylglycerophosphate (PGP). Sixth, phosphatidylglycerophosphatase and protein-tyrosine phosphatase dephosphorylates PGP to form phosphatidylglycerol (PG). Last, cardiolipin synthase catalyzes the synthesis of cardiolipin by transferring a phosphatidyl group from a second CDP-diacylglycerol to PG. It requires a divalent metal cation cofactor.

## References
PMID 15057822, PMID 22673903, PMID 15489334, PMID 15632090